One subsystem of Path2Models BMID000000142521, a genome-scale metabolic model of Corynebacterium glutamicum (strain ATCC 13032 / DSM 20300 / JCM 1318 / LMG 3730 / NCIMB 10025): 7 reactions and 20 genes.
The model assigns no subsystems; reactions are grouped by the KEGG pathway of their KEGG reaction, so a group may be only a fragment of its pathway. Arrows are two-way because the pipeline did not curate directions.

- H2O + L-glutamine zwitterion <=> NH4(+) + L-glutamate in the intracellular. L-Glutamine amidohydrolase (EC 1.4.1.13, 1.4.7.1, 3.5.1.2, 3.5.1.38, 4.3.3.6, 6.3.5.4, 6.3.5.5), encoded by cg2728 or cg2429 or cg2447 or MetaCyc_GJDM_777_MONOMER or MetaCyc_GJDM_2170_MONOMER or MetaCyc_GJDM_190_MONOMER or MetaCyc_GJDM_191_MONOMER or MetaCyc_GJDM_1592_MONOMER or MetaCyc_GJDM_1593_MONOMER or MetaCyc_GJDM_2460_MONOMER.
- H2O + NADP(+) + L-glutamate <=> H(+) + NH4(+) + 2-oxoglutarate + NADPH in the intracellular. L-Glutamate:NADP+ oxidoreductase (deaminating) (EC 1.4.1.13, 1.4.1.2, 1.4.1.3, 1.4.1.4), encoded by cg2280 or cg0229 or cg0230 or MetaCyc_GJDM_190_MONOMER or MetaCyc_GJDM_191_MONOMER or MetaCyc_GJDM_2053_MONOMER.
- H2O + NAD(+) + L-glutamate <=> H(+) + NADH(2-) + NH4(+) + 2-oxoglutarate in the intracellular. L-glutamate:NAD+ oxidoreductase (deaminating) (EC 1.4.1.2, 1.4.1.3, 1.4.1.4), encoded by cg2280 or cg0229 or cg0230.
- NH4(+) + D-glutamate <=> D-glutamine + H2O in the intracellular. D-Glutamine amidohydrolase (EC 3.5.1.2, 3.5.1.35, 3.5.1.38), encoded by cg2728.
- L-glutamate <=> D-glutamate in the intracellular. glutamate racemase (EC 5.1.1.3), encoded by cg2762 or MetaCyc_GJDM_2489_MONOMER.
- H(+) + ADP + phosphate + UDP-N-acetylmuramoyl-L-alanyl-D-glutamate(4-) <=> UDP-N-acetylmuramoyl-L-alaninate(3-) + ATP + D-glutamate in the intracellular. UDP-N-acetylmuramoyl-L-alanine:D-glutamate ligase(ADP-forming) (EC 6.3.2.9), encoded by cg2371 or MetaCyc_GJDM_2134_MONOMER.
- H(+) + UDP-N-acetylmuramoyl-L-alaninate(3-) + ADP + phosphate <=> ATP + L-alanine zwitterion + UDP-N-acetyl-alpha-D-muramate in the intracellular. UDP-N-acetylmuramate:L-alanine ligase (ADP-forming) (EC 6.3.2.8), encoded by cg2368 or MetaCyc_GJDM_2131_MONOMER.

Genes: cg2280, cg0229, cg0230, MetaCyc_GJDM_190_MONOMER, MetaCyc_GJDM_191_MONOMER, MetaCyc_GJDM_2053_MONOMER, cg2728, cg2429, cg2447, MetaCyc_GJDM_777_MONOMER, MetaCyc_GJDM_2170_MONOMER, MetaCyc_GJDM_1592_MONOMER, MetaCyc_GJDM_1593_MONOMER, MetaCyc_GJDM_2460_MONOMER, cg2368, MetaCyc_GJDM_2131_MONOMER, cg2371, MetaCyc_GJDM_2134_MONOMER, cg2762, MetaCyc_GJDM_2489_MONOMER

Subsystem: D-Glutamine and D-glutamate metabolism